Naphthalene degradation - Limosilactobacillus reuteri subsp. reuteri DSM 20016
KEGG pathway lre00626
Organism: Limosilactobacillus reuteri subsp. reuteri DSM 20016 (Prokaryotes > Bacteria > Bacilli > Limosilactobacillus)
Projected from a reference pathway through KEGG orthologs, so not all of it need apply to this organism.
Class: Metabolism > Xenobiotics biodegradation and metabolism

[Reactions]
* 1-Hydroxymethylnaphthalene => 1-Naphthaldehyde. 1-Hydroxymethylnaphthalene + NAD+ <=> 1-Naphthaldehyde + NADH + H+ (R06917, EC 1.1.1.1). Catalysed by acetaldehyde dehydrogenase / alcohol dehydrogenase: Lreu_0321; alcohol dehydrogenase, propanol-preferring: Lreu_1496, Lreu_1535.
* (2-Naphthyl)methanol => 2-Naphthaldehyde. (2-Naphthyl)methanol + NAD+ <=> 2-Naphthaldehyde + NADH + H+ (R06927, EC 1.1.1.1). Catalysed by acetaldehyde dehydrogenase / alcohol dehydrogenase: Lreu_0321; alcohol dehydrogenase, propanol-preferring: Lreu_1496, Lreu_1535.
